One subsystem of RAW264_7 (rutaolta/scientific_python), a genome-scale metabolic model of Mus musculus: 4 reactions and 3 genes.

- L-Histidine → Ammonium + Urocanate in the cytoplasm. HISD, encoded by Hal.
- H2O + Urocanate → 4-Imidazolone-5-propanoate in the cytoplasm. Urocanase (EC 4.2.1.49), encoded by Uroc1.
- 4-Imidazolone-5-propanoate + H2O → N-Formimidoyl-L-glutamate + H+ in the cytoplasm. Imidazolonepropionase (EC 3.5.2, 3.5.2.7), no gene assigned.
- N-Formimidoyl-L-glutamate + H+ + 5;6;7;8-Tetrahydrofolate → 5-Formiminotetrahydrofolate + L-Glutamate in the cytoplasm. Formimidoyltransferase cyclodeaminase (EC 2.1.2.5, 4.3.1.4), encoded by (Ftcd) or (Ftcd).

Subsystem: Histidine Metabolism